2016_01_11_model (marichards/methanococcus): Fatty Acid Biosynthesis
Organism: an organism or community that the file does not name
13 reactions and 1 gene.

reaction | equation | compartment | EC | gene rule | PMID
5-methyl-hexanoyl-ACP:malonyl-[acyl-carrier-protein] C-acyltransferase (decarboxylating) | H+ + 5-methyl-hexanoyl-ACP + Malonyl-acyl-carrierprotein- -> CO2 + ACP + 7-methyl-3-oxo-octanoyl-ACP | cytosol | 2.3.1.0 | mmp1211 | -
4-methyl-3-oxo-hexanoyl-ACP:malonyl-[acyl-carrier-protein] C-acyltransferase (decarboxylating) | H+ + Malonyl-acyl-carrierprotein- + 2-methylbutyryl-ACP -> CO2 + ACP + 4-methyl-3-oxo-hexanoyl-ACP | cytosol | 2.3.1.0 | mmp1211 | -
9-methyl-decanoyl-ACP:malonyl-[acyl-carrier-protein] C-acyltransferase (decarboxylating) | H+ + Malonyl-acyl-carrierprotein- + 9-methyl-decanoyl-ACP -> CO2 + ACP + 11-methyl-3-oxo-dodecanoyl-ACP | cytosol | 2.3.1.0 | mmp1211 | -
12-methyl-tetra-decanoyl-ACP:malonyl-[acyl-carrier-protein] C-acyltransferase (decarboxylating) | H+ + Malonyl-acyl-carrierprotein- + 12-methyl-tetra-decanoyl-ACP -> CO2 + ACP + 14-methyl-3-oxo-hexa-decanoyl-ACP | cytosol | 2.3.1.0 | mmp1211 | -
8-methyl-decanoyl-ACP:malonyl-[acyl-carrier-protein] C-acyltransferase (decarboxylating) | H+ + Malonyl-acyl-carrierprotein- + 8-methyl-decanoyl-ACP -> CO2 + ACP + 10-methyl-3-oxo-dodecanoyl-ACP | cytosol | 2.3.1.0 | mmp1211 | -
3-methylbutanoyl-ACP:malonyl-[acyl-carrier-protein] C-acyltransferase (decarboxylating) | H+ + Malonyl-acyl-carrierprotein- + isovaleryl-ACP -> CO2 + ACP + 5-methyl-3-oxo-hexanoyl-ACP | cytosol | 2.3.1.0 | mmp1211 | -
11-methyl-dodecanoyl-ACP:malonyl-[acyl-carrier-protein] C-acyltransferase (decarboxylating) | H+ + Malonyl-acyl-carrierprotein- + 11-methyl-dodecanoyl-ACP -> CO2 + ACP + 13-methyl-3-oxo-tetra-decanoyl-ACP | cytosol | 2.3.1.0 | mmp1211 | -
13-methyl-tetra-decanoyl-ACP:malonyl-[acyl-carrier-protein] C-acyltransferase (decarboxylating) | H+ + Malonyl-acyl-carrierprotein- + 13-methyl-tetra-decanoyl-ACP -> CO2 + ACP + 15-methyl-3-oxo-hexa-decanoyl-ACP | cytosol | 2.3.1.0 | mmp1211 | -
7-methyl-octanoyl-ACP:malonyl-[acyl-carrier-protein] C-acyltransferase (decarboxylating) | H+ + Malonyl-acyl-carrierprotein- + 7-methyl-octanoyl-ACP -> CO2 + ACP + 9-methyl-3-oxo-decanoyl-ACP | cytosol | 2.3.1.0 | mmp1211 | -
6-methyl-octanoyl-ACP:malonyl-[acyl-carrier-protein] C-acyltransferase (decarboxylating) | H+ + Malonyl-acyl-carrierprotein- + 6-methyl-octanoyl-ACP -> CO2 + ACP + 8-methyl-3-oxo-decanoyl-ACP | cytosol | 2.3.1.0 | mmp1211 | -
CoA:apo-[acyl-carrier-protein] pantetheinephosphotransferase | CoA + apo-ACP -> ACP + Adenosine 3-5-bisphosphate | cytosol | 2.7.8.7 | - | -
10-methyl-dodecanoyl-ACP:malonyl-[acyl-carrier-protein] C-acyltransferase (decarboxylating) | H+ + Malonyl-acyl-carrierprotein- + 10-methyl-dodecanoyl-ACP -> CO2 + ACP + 12-methyl-3-oxo-tetra-decanoyl-ACP | cytosol | 2.3.1.0 | mmp1211 | -
4-methyl-hexanoyl-ACP:malonyl-[acyl-carrier-protein] C-acyltransferase (decarboxylating) | H+ + Malonyl-acyl-carrierprotein- + 4-methyl-hexanoyl-ACP -> CO2 + ACP + 6-methyl-3-oxo-octanoyl-ACP | cytosol | 2.3.1.0 | mmp1211 | -